gluconeogenesis I in Streptococcus mutans UA159
Subsystem of Generated by homology with MetaCyc database (JunGeng/Microbiota-D3), a genome-scale metabolic model of Streptococcus mutans UA159. It holds 6 reactions and 6 genes.

1. fructose-bisphosphate aldolase;fructose-1,6-bisphosphate aldolase;D-fructose-1,6-bisphosphate D-glyceraldehyde-3-phosphate-lyase (glycerone-phosphate-forming);fructose bisphosphate aldolase;D-fructose 1,6-bisphosphate aldolase (F16ALDOLASE-RXN), EC 4.1.2.13
   beta-D-fructose 1,6-bisphosphate <-> glycerone phosphate + D-glyceraldehyde 3-phosphate  (system)
   Genes: NP_720575.1

2. triose phosphate isomerase;D-glyceraldehyde-3-phosphate aldose-ketose-isomerase;triosephosphate isomerase;triose-phosphate isomerase (TRIOSEPISOMERIZATION-RXN), EC 5.3.1.1
   D-glyceraldehyde 3-phosphate <-> glycerone phosphate  (system)
   Genes: NP_721138.1

3. glyceraldehyde-3-phosphate dehydrogenase;NAD-dependent glyceraldehyde-3-phosphate dehydrogenase;NAD+-dependent glyceraldehyde-3-phosphate dehydrogenase;glyceraldehyde 3-phosphate dehydrogenase (GAPOXNPHOSPHN-RXN), EC 1.2.1.12
   D-glyceraldehyde 3-phosphate + NAD+ + phosphate <-> 3-phospho-D-glyceroyl-phosphate + NADH + H+  (system)
   Genes: NP_720812.1

4. phosphoglycerate kinase;3-phosphoglycerate kinase (PHOSGLYPHOS-RXN), EC 2.7.2.3
   ATP + 3-phospho-D-glycerate <-> ADP + 3-phospho-D-glyceroyl-phosphate  (system)
   Genes: NP_720813.1

5. enolase;phosphoglycerate enolase;phosphopyruvate hydratase (2PGADEHYDRAT-RXN), EC 4.2.1.11
   2-phospho-D-glycerate <-> phosphoenolpyruvate + H2O  (system)
   Genes: NP_721624.1

6. phosphohexose isomerase;phosphoglucose isomerase;glucose-6-phosphate isomerase;Glucose-6-phosphate isomerase;glucose 6-phosphate isomerase (PGLUCISOM-RXN), EC 5.3.1.9
   D-glucose-6-phosphate <-> beta-D-fructofuranose 6-phosphate  (system)
   Genes: NP_720764.1